RAW264_7_withacetate_lactate (mabouelkheirdepauw/modelwithlactateandacetate): Folate Metabolism
Organism: Mus musculus
19 reactions and 10 genes.

- Folate + NADPH → 7;8-Dihydrofolate + NADP+ in the cytoplasm. Folate reductase (EC 1.5.1.3), encoded by Dhfr.
- 7;8-Dihydrofolate + H+ + NADPH ⇌ NADP+ + 5;6;7;8-Tetrahydrofolate in the cytoplasm. Dihydrofolate reductase (EC 1.5.1.3), encoded by Dhfr.
- ATP + Formate + 5;6;7;8-Tetrahydrofolate → 10-Formyltetrahydrofolate + ADP + Phosphate in the cytoplasm. FTHFL, encoded by (Mthfd1) or (S0001).
- 10-Formyltetrahydrofolate + H2O + NADP+ → CO2 + H+ + NADPH + 5;6;7;8-Tetrahydrofolate in the cytoplasm. 10-formyltetrahydrofolate:NADP+ oxidoreductase (EC 1.5.1.6), encoded by Aldh1l1.
- H2O + 5;10-Methenyltetrahydrofolate ⇌ 10-Formyltetrahydrofolate + H+ in the cytoplasm. Methenyltetrahydrofolate cyclohydrolase (EC 1.5.1.15, 3.5.4.9), encoded by (Mthfd1) or (S0001) or (S0001).
- 4 ATP + 7;8-Dihydrofolate + 4 L-Glutamate → pentaglutamyl folate (DHF) + 4 ADP + 4 H+ + 4 Phosphate in the mitochondrion. Folylpolyglutamate synthetase (DHF), mitochondrial, encoded by Fpgs.
- pentaglutamyl folate (DHF) + ATP + L-Glutamate → haxglutamyl folate (DHF) + ADP + H+ + Phosphate in the mitochondrion. Folylpolyglutamate  synthetase (DHF), mitochondrial, encoded by Fpgs.
- 5-Formiminotetrahydrofolate + 2 H+ → 5;10-Methenyltetrahydrofolate + Ammonium in the cytoplasm. Formimidoyltransferase cyclodeaminase reversible (EC 4.3.1.4), encoded by (Ftcd) or (Ftcd).
- 5;10-Methylenetetrahydrofolate + NADP+ ⇌ 5;10-Methenyltetrahydrofolate + NADPH in the cytoplasm. Methylenetetrahydrofolate dehydrogenase (NADP) (EC 1.5.1.5), encoded by Mthfd1.
- 5;10-Methylenetetrahydrofolate + NAD+ ⇌ 5;10-Methenyltetrahydrofolate + NADH in the cytoplasm. MTHFD2 (EC 1.5.1.15), encoded by (S0001) or (S0001).
- ATP + Formate + 5;6;7;8-Tetrahydrofolate → 10-Formyltetrahydrofolate + ADP + Phosphate in the mitochondrion. FTHFLm, encoded by Mthfd1l.
- 10-Formyltetrahydrofolate + 4 ATP + 4 L-Glutamate → 10-formyltetrahydrofolate-[Glu](5) + 4 ADP + 4 H+ + 4 Phosphate in the mitochondrion. Folylpolyglutamate synthetase (10fthf), mitochondrial, encoded by Fpgs.
- H2O + 5;10-Methenyltetrahydrofolate ⇌ 10-Formyltetrahydrofolate + H+ in the mitochondrion. Methenyltetrahydrifikate cyclohydrolase  mitochondrial (EC 1.5.1.15, 3.5.4.9), encoded by (Mthfd1l) or (Mthfd2).
- 10-formyltetrahydrofolate-[Glu](5) + 4 H2O → 10-Formyltetrahydrofolate + 4 L-Glutamate in the lysosome. Gamma-glutamyl hydrolase (10FTHF5GLU), lysosomal, encoded by Ggh.
- haxglutamyl folate (DHF) + H2O → pentaglutamyl folate (DHF) + L-Glutamate in the lysosome. Gamma-glutamyl hydrolase (6DHF), lysosomal, encoded by Ggh.
- pentaglutamyl folate (DHF) + 4 H2O → 7;8-Dihydrofolate + 4 L-Glutamate in the lysosome. Gamma-glutamyl hydrolase (5DHF), lysosomal, encoded by Ggh.
- 5;10-Methylenetetrahydrofolate + NAD+ ⇌ 5;10-Methenyltetrahydrofolate + NADH in the mitochondrion. Methylenetetrahydrofolate dehydrogenase (NAD), mitochondrial (EC 1.5.1.15), encoded by Mthfd2.
- 5;10-Methylenetetrahydrofolate + NADP+ ⇌ 5;10-Methenyltetrahydrofolate + NADPH in the mitochondrion. Methylenetetrahydrofolate dehydrogenase  NADP   mitochondrial (EC 1.5.1.5), encoded by (Mthfd1l) or (Mthfd2).
- 2 H+ + 5;10-Methylenetetrahydrofolate + NADPH → 5-Methyltetrahydrofolate + NADP+ in the cytoplasm. 5 10 methylenetetrahydrofolatereductase  NADPH (EC 1.5.1.20), encoded by Mthfr.